Peptidoglycan Metabolism in Bifidobacterium longum DJO10A
Subsystem of Bifidobacterium longum DJO10A (maitevs/proyecto_redes), a genome-scale metabolic model of Bifidobacterium longum DJO10A. It holds 4 reactions and 4 genes.
The model file names no subsystems; reactions are grouped by the subsystem or pathway that their identifiers have in BiGG, VMH, KEGG or MetaCyc, so a group may be only a fragment of its pathway.

reaction | equation | compartment | EC | gene rule | PMID
Glutamine synthetase (uaaAgld) | ATP-energy + Ammonium + Undecaprenyl-diphospho-N-acetylmuramoyl-(N-acetylglucosamine)-L-alanyl-D-glutamyl-L-lysyl-D-alanyl-D-alanine -> ADP + Proton + Hydrogenphosphate + Undecaprenyl-diphospho-N-acetylmuramoyl-(N-acetylglucosamine)-L-alanyl-D-glutaminyl-L-lysyl-D-alanyl-D-alanine | cytosol | 6.3.1.2 | 6666666.58915.peg.185 or 6666666.58915.peg.863 | -
Phospho-N-acetylmuramoyl-pentapeptide-transferase (gamma-glutamate) | Undecaprenyl phosphate + UDP-N-acetylmuramoyl-L-alanyl-gamma-D-glutamyl-L-lysyl-D-alanyl-D-alanine -> Undecaprenyl-diphospho-N-acetylmuramoyl-L-alanyl-gamma-D-glutamyl-L-lysyl-D-alanyl-D-alanine + UMP | cytosol | 2.7.8.13 | 6666666.58915.peg.205 | -
UDP-N-acetylglucosamine-N-acetylmuramyl-(pentapeptide)pyrophosphoryl-undecaprenol N-acetylglucosamine transferase | UDP-N-acetyl-alpha-D-glucosamine(2-) + Undecaprenyl-diphospho-N-acetylmuramoyl-L-alanyl-gamma-D-glutamyl-L-lysyl-D-alanyl-D-alanine -> Proton + Undecaprenyl-diphospho-N-acetylmuramoyl-(N-acetylglucosamine)-L-alanyl-gamma-D-glutamyl-L-lysyl-D-alanyl-D-alanine + UDP | cytosol | 2.4.1.227 | 6666666.58915.peg.208 | -
Glutamine synthetase (uaaGgla) | ATP-energy + Ammonium + Undecaprenyl-diphospho-N-acetylmuramoyl-(N-acetylglucosamine)-L-alanyl-gamma-D-glutamyl-L-lysyl-D-alanyl-D-alanine -> ADP + Proton + Hydrogenphosphate + Undecaprenyl-diphospho-N-acetylmuramoyl-(N-acetylglucosamine)-L-alanyl-D-isoglutaminyl-L-lysyl-D-alanyl-D-alanine | cytosol | 6.3.1.2, 6.3.5.- | 6666666.58915.peg.185 or 6666666.58915.peg.863 | -

Genes: 6666666.58915.peg.185, 6666666.58915.peg.863, 6666666.58915.peg.205, 6666666.58915.peg.208